One subsystem of AGORA2 Helicobacter pylori CPY1662, a genome-scale metabolic model of Helicobacter pylori CPY1662, version 2.01: 128 reactions and 103 genes.
Reactions are grouped by the subsystem they have in other AGORA2 strains.

reaction | equation | compartment | EC | gene rule | PMID
Demand for ATP, Cytosolic | ATP + H2O → ADP + H+ + phosphate | cytoplasm | - | - | -
DNA replication | → DNA replication | cytoplasm | - | unknown gene and (WP_001919112.1 or HPCPY1662_RS03205) and unknown genes and HPCPY1662_RS06265 and HPCPY1662_RS09100 and unknown gene and (WP_001919693.1 or HPCPY1662_RS06270) and unknown gene and HPCPY1662_RS06805 and HPCPY1662_RS07550 and unknown gene and (HPCPY1662_RS09915 or WP_001920312.1) and unknown genes and (HPCPY1662_RS05815 or WP_001919591.1) and unknown gene and HPCPY1662_RS09450 and HPCPY1662_RS03270 and (HPCPY1662_RS08480 or WP_001920078.1) | -
Protein biosynthesis | → Protein biosynthesis | cytoplasm | - | HPCPY1662_RS05385 and HPCPY1662_RS08195 and HPCPY1662_RS08740 and HPCPY1662_RS04890 and HPCPY1662_RS08190 and HPCPY1662_RS06225 and HPCPY1662_RS05775 and HPCPY1662_RS09215 and HPCPY1662_RS08745 and HPCPY1662_RS03015 and HPCPY1662_RS08460 and unknown genes and HPCPY1662_RS06500 and HPCPY1662_RS07240 and HPCPY1662_RS08830 and HPCPY1662_RS08710 and HPCPY1662_RS08485 and HPCPY1662_RS07970 and HPCPY1662_RS08795 and HPCPY1662_RS0101715 and HPCPY1662_RS02925 and HPCPY1662_RS08240 and HPCPY1662_RS07950 and HPCPY1662_RS08215 and HPCPY1662_RS09040 and HPCPY1662_RS08715 and (WP_001919145.1 or HPCPY1662_RS03315) and HPCPY1662_RS06185 and HPCPY1662_RS08770 and HPCPY1662_RS08170 and HPCPY1662_RS08785 and HPCPY1662_RS03835 and HPCPY1662_RS07280 and HPCPY1662_RS03545 and HPCPY1662_RS09630 and HPCPY1662_RS08820 and HPCPY1662_RS05790 and HPCPY1662_RS08765 and HPCPY1662_RS08810 and HPCPY1662_RS08720 and HPCPY1662_RS06550 and HPCPY1662_RS08915 and HPCPY1662_RS04340 and HPCPY1662_RS07295 and HPCPY1662_RS08210 and HPCPY1662_RS08760 and HPCPY1662_RS08800 and HPCPY1662_RS08780 and HPCPY1662_RS02930 and HPCPY1662_RS04110 and HPCPY1662_RS07385 and HPCPY1662_RS08520 and HPCPY1662_RS05780 and HPCPY1662_RS06815 and HPCPY1662_RS08825 and HPCPY1662_RS08790 and HPCPY1662_RS07980 and HPCPY1662_RS08700 and HPCPY1662_RS07470 and HPCPY1662_RS09595 and HPCPY1662_RS08205 and HPCPY1662_RS04785 and HPCPY1662_RS08815 and unknown gene and HPCPY1662_RS08805 and HPCPY1662_RS08755 and HPCPY1662_RS08750 and HPCPY1662_RS04885 and HPCPY1662_RS05475 and HPCPY1662_RS0102280 and HPCPY1662_RS08775 and HPCPY1662_RS08475 and (WP_025455097.1 or HPCPY1662_RS07925) and HPCPY1662_RS0102285 and HPCPY1662_RS06330 and HPCPY1662_RS07475 | -
RNA transcription | → RNA transcription | cytoplasm | - | unknown genes and HPCPY1662_RS08200 and (WP_001920164.1 or HPCPY1662_RS09045) and HPCPY1662_RS07955 and HPCPY1662_RS09390 and unknown genes and (HPCPY1662_RS02950 or WP_001919060.1) and (HPCPY1662_RS03035 or WP_001919078.1) and HPCPY1662_RS08200 and HPCPY1662_RS08705 and HPCPY1662_RS06935 | -
Boundary reactions, cytoplasm, leaves the system: 4-Hydroxy-benzyl alcohol; 5-deoxyribose; 5-Methylthio-D-ribose; S-Adenosyl-4-methylthio-2-oxobutanoate; Sodium; Biotin; 5-Deoxyadenosine; L-homocysteine; KDO(2)-lipid IV(A) with laurate.
Boundary reactions, cytoplasm, both ways: 4,5-dihydroxy-2,3-pentanedione; Produced biomass; Sulfur.
Boundary reactions, extracellular, both ways: 7-Aminoclonazepam; chenodeoxycholate; Acetate; Acetoacetate; Adenine; Adenosylcobalamin; 2-Oxoglutarate; L-alanine; L-alanyl-L-aspartate; L-alanyl-L-glutamine; L-alanyl-L-glutamate; L-alanylglycine; L-alanyl-L-histidine; L-alanyl-L-leucine; L-alanyl-L-threonine; 7-Amino Nitrozepam; L-arginine; L-asparagine; L-aspartate; Biotin; Butyrate; benzoate; Benzamide; calcium(2+); Cadmium; L-cysteinylglycine; Chloramphenicol; Cholate; Chloride; Carbon dioxide; Co2+; Cu2+; L-cysteine; Clonazepam; deoxycholic acid; glycochenodeoxycholate; Fe2+; Fe3+; Folate; Fumarate; D-Galactose; glycocholate; D-glucose; D-gluconate; L-glutamine; L-glutamate; Glycine; Glycyl-L-asparagine; Glycyl-L-aspartate; glycine betaine; Glycerol; Gly-Cys; Glycyl-L-glutamine; Glycyl-L-glutamate; Glycylleucine; Glycyl-L-methionine; Glycylphenylalanine; Glycylproline; Glycyl-L-tyrosine; proton; Water; Hydrogen sulfide; Hg2+; L-histidine; Hypoxanthine; L-isoleucine; potassium; L-lactate; L-leucine; L-lysine; L-malate; D-Methionine; L-methionine; L-methionyl-L-alanine; L-methionine-R-sulfoxide; L-Methionine Sulfoxide; magnesium; Mn2+; Menaquinone 8; Sodium; Nicotinamide; Nitrosochloramphenicol; Ammonium; nickel; Nitrite; Nitrazepam, Benzalin, Neozepam; O2; Lead; L-phenylalanine; Protoheme; hydrogenphosphate; Pimelate; (R)-Pantothenate; Diphosphate; L-proline; Putrescine; Pyridoxine; Pyruvate; Riboflavin; L-serine; sulfate; Spermidine; Succinate; Taurine; taurocholate; taurochenodeoxycholate; Taurodeoxycholic acid; Thiamin; Thymidine; Urea; L-valine; Zinc.

Subsystem: Exchange/demand reaction